Bacterial secretion system - Wolbachia endosymbiont of Wiebesia pumilae
KEGG pathway wew03070
Organism: Wolbachia endosymbiont of Wiebesia pumilae (Prokaryotes > Bacteria > Alphaproteobacteria > Wolbachia)
Genes are placed on KEGG's reference pathway by orthology. The organism may not use every step.
Only part of this genome's gene assignments is listed here.
Class: Environmental Information Processing > Membrane transport

[Genes]
- secA (HUB92_06535): preprotein translocase subunit SecA [K03070; EC 7.4.2.8]
- secB (HUB92_05990): preprotein translocase subunit SecB [K03071]
- secD (HUB92_06110): preprotein translocase subunit SecD [K03072]
- secE (HUB92_02180): preprotein translocase subunit SecE [K03073]
- secF (HUB92_06370): preprotein translocase subunit SecF [K03074]
- secG (HUB92_01010): preprotein translocase subunit SecG [K03075]
- secY (HUB92_01750): preprotein translocase subunit SecY [K03076]
- ffh (HUB92_04325): signal recognition particle protein [K03106; EC 3.6.5.4]
- ftsY (HUB92_04980): fused signal recognition particle receptor [K03110]
- tatC (HUB92_00925): sec-independent protein translocase protein TatC [K03118]
- virB11 (HUB92_02125): P-type DNA transfer ATPase VirB11 [K03196; EC 7.4.2.8]
- HUB92_03565: type VI secretion protein [K03199; EC 7.4.2.8]
- HUB92_05160: VirB4 family type IV secretion/conjugal transfer ATPase [K03199; EC 7.4.2.8]
- virB9 (HUB92_02115): type IV secretion system protein VirB9 [K03204]
- virB9 (HUB92_04430): type IV secretion system protein VirB9 [K03204]
- HUB92_02130: type IV secretory system conjugative DNA transfer family protein [K03205; EC 7.4.2.8]
- yajC (HUB92_00015): preprotein translocase subunit YajC [K03210]
- yajC (HUB92_06585): preprotein translocase subunit YajC [K03210]
- yidC (HUB92_06380): YidC/Oxa1 family membrane protein insertase [K03217]
